AGORA2 Enterococcus faecium UAA911: Glutathione metabolism
Organism: Enterococcus faecium UAA911
4 reactions and 5 genes.

1. Alanyl Aminopeptidase (Cys-Gly) (AMPTASECG), EC 3.4.11.1, 3.4.11.2, 3.4.11.23, 3.4.13.-, 3.4.13.18
   L-cysteinylglycine + Water → L-cysteine + Glycine  (cytosol)
   Genes: SMQ_RS15700 or SMQ_RS15165 or SMQ_RS16500
   Rhea 28786; KEGG R00899; MetaNetX MNXR95828

2. Gamma-Glutamylcysteine Synthetase (GLUCYS), EC 6.3.2.2
   ATP + L-cysteine + L-glutamate → ADP + gamma-L-Glutamyl-L-cysteine + proton + hydrogenphosphate  (cytosol)
   Genes: SMQ_RS04015
   Rhea 13288; KEGG R00894; MetaNetX MNXR100074

3. Glutathione Synthetase (GTHS), EC 6.3.2.3
   ATP + gamma-L-Glutamyl-L-cysteine + Glycine → ADP + Reduced glutathione + proton + hydrogenphosphate  (cytosol)
   Genes: SMQ_RS04015
   Rhea 13560; KEGG R00497; MetaNetX MNXR100450

4. glutathione disulfide reductase (GTHRD), EC 1.8.1.7
   2 Reduced glutathione + Nicotinamide adenine dinucleotide phosphate ⇌ Oxidized glutathione + proton + Nicotinamide adenine dinucleotide phosphate - reduced  (cytosol)
   Genes: SMQ_RS14205
   MetaNetX MNXR2826

Genes: SMQ_RS15700, SMQ_RS15165, SMQ_RS16500, SMQ_RS04015, SMQ_RS14205